A KEGG organism pathway
Organism: Salmonella enterica subsp. enterica serovar Pullorum (Prokaryotes > Bacteria > Enterobacteria > Salmonella)
Derived from the reference map by orthology, which does not show that the pathway is active here.

Interactions and regulation (reference wiring, genes placed by orthology):
- I137_08200 [cheA] activates I137_08175 [cheY], I137_08180 [cheB] and I137_02655 [cheV] by phosphorylation.
- I137_08180 [cheB] activates and inhibits I137_15080 [mcp] group (I137_15080 [mcp], I137_19150 [mcp], I137_21605 [tsr], I137_08190 [tar], I137_15405 [tar], I137_06505 [trg]) and I137_15410 [aer] by demethylation.
- I137_15410 [aer] activates the complex of I137_08195 [cheW] + I137_08200 [cheA].
- I137_15080 [mcp] group activates the complex of I137_08195 [cheW] + I137_08200 [cheA].
- I137_08175 [cheY] acts indirectly on the complex of fliM + fliG.
- The complex of fliM + fliG acts indirectly on I137_08210 [motA].
- I137_08185 [cheR] activates and inhibits I137_15080 [mcp] group and I137_15410 [aer] by methylation.
- I137_08170 [cheZ] inhibits I137_08175 [cheY] by dephosphorylation.
- Maltose activates malE.
- malE activates I137_08190 [tar]/I137_15405 [tar].
- I137_08190 [tar]/I137_15405 [tar] activates the complex of I137_08195 [cheW] + I137_08200 [cheA].
- D-Ribose activates I137_17705 [rbsB].
- I137_17705 [rbsB] activates I137_06505 [trg].
- I137_06505 [trg] activates the complex of I137_08195 [cheW] + I137_08200 [cheA].
- D-Galactose activates I137_03175 [mglB].
- I137_03175 [mglB] activates I137_06505 [trg].
- Dipeptide activates I137_18885 [dppA].
- Serine activates I137_21605 [tsr].
- I137_21605 [tsr] activates the complex of I137_08195 [cheW] + I137_08200 [cheA].
- L-Aspartate activates I137_08190 [tar]/I137_15405 [tar].

Genes:
- I137_15080: methyl-accepting chemotaxis protein [K03406]
- I137_19150: methyl-accepting chemotaxis protein [K03406]
- I137_21605: methyl-accepting chemotaxis protein [K05874]
- I137_08190: methyl-accepting chemotaxis protein [K05875]
- I137_15405: chemotaxis protein [K05875]
- I137_06505: methyl-accepting chemotaxis protein [K05876]
- I137_15410: aerotaxis receptor [K03776]
- malE (I137_20195): sugar ABC transporter substrate-binding protein [K10108]
- I137_17705: D-ribose transporter subunit RbsB [K10439]
- I137_03175: methyl-galactoside ABC transporter substrate-binding protein [K10540]
- I137_18885: peptide ABC transporter substrate-binding protein [K12368]
- I137_08200: chemotaxis protein CheA [K03407; EC 2.7.13.3]
- I137_08195: purine-binding chemotaxis protein [K03408]
- I137_08175: chemotaxis protein CheY [K03413]
- I137_08170: chemotaxis protein CheZ [K03414]
- I137_08180: chemotaxis protein [K03412; EC 3.1.1.61, 3.5.1.44]
- I137_02655: chemotaxis protein CheV [K03415]
- I137_08185: chemotaxis protein CheR [K00575; EC 2.1.1.80]
- fliG (I137_08435): flagellar motor switch protein FliG [K02410]
- fliM (I137_08465): flagellar motor switch protein FliM [K02416]
- I137_08210: flagellar motor protein MotA [K02556]

The pathway described above: Bacterial chemotaxis - Salmonella enterica subsp. enterica serovar Pullorum
KEGG pathway seep02030
Class: Cellular Processes > Cell motility
